Path2Models BMID000000142295: Ether lipid metabolism
Organism: Helicobacter cetorum (strain ATCC BAA-429 / MIT 00-7128)
4 reactions and 1 gene.
The model assigns no subsystems; reactions are grouped by the KEGG pathway of their KEGG reaction, so a group may be only a fragment of its pathway. Arrows are two-way because the pipeline did not curate directions.

- 1-alkyl-sn-glycero-3-phosphocholine + fatty acid anion <=> 2-acyl-1-alkyl-sn-glycero-3-phosphocholine + H2O in the intracellular. Plasmanylcholine 2-acylhydrolase (EC 3.1.1.4), encoded by HCW_03880.
- 1-alkyl-sn-glycero-3-phosphocholine + acyl-CoA <=> CoA + 2-acyl-1-alkyl-sn-glycero-3-phosphocholine in the intracellular. Acyl-CoA:1-alkyl-sn-glycero-3-phosphocholine O-acyltransferase (EC 2.3.1.23, 2.3.1.63), encoded by HCW_03880.
- 1-(alk-1-enyl)-sn-glycero-3-phosphoethanolamine + fatty acid anion <=> 1-(alk-1-enyl)-2-acyl-sn-glycero-3-phosphoethanolamine + H2O in the intracellular. Plasmenylethanolamine 2-acylhydrolase (EC 3.1.1.4), encoded by HCW_03880.
- CoA + 1-(alk-1-enyl)-2-acyl-sn-glycero-3-phosphoethanolamine <=> acyl-CoA + 1-(alk-1-enyl)-sn-glycero-3-phosphoethanolamine in the intracellular. Acyl-CoA:1-alkenylglycerophosphoethanolamine O-acyltransferase (EC 2.3.1.121), encoded by HCW_03880.